One subsystem of G2R10 (sirno/niche_expansion_data), a genome-scale metabolic model of an organism or community that the file does not name: 6 reactions and 4 genes.
The model file names no subsystems; reactions are grouped by the subsystem or pathway that their identifiers have in BiGG, VMH, KEGG or MetaCyc, so a group may be only a fragment of its pathway.

1. Lysine oxygenase, EC 1.13.12.2
   L-Lysine + O2 -> CO2 + H+ + H2O + 5-Aminopentanamide  (cytosol)

2. APENTAMAH, EC 3.5.1.30
   H2O + 5-Aminopentanamide -> 5-Aminopentanoate + Ammonia  (cytosol)
   Genes: SEED_fig_6666666_304743_peg_2136

3. 5-aminopentanoate:2-oxoglutarate aminotransferase, EC 2.6.1.48
   2-Oxoglutarate + 5-Aminopentanoate <-> L-Glutamate + 5-Oxopentanoate  (cytosol)

4. Glutarate-semialdehyde:NAD+ oxidoreductase, EC 1.2.1.20
   H2O + NAD+ + 5-Oxopentanoate -> 2 H+ + NADH + Glutarate  (cytosol)
   Genes: SEED_fig_6666666_304743_peg_1463 or SEED_fig_6666666_304743_peg_2600

5. Glutaryl-CoA synthetase, EC 6.2.1.6
   ATP + CoA + Glutarate -> ADP + Phosphate + Glutaryl-CoA  (cytosol)
   Genes: SEED_fig_6666666_304743_peg_1564

6. Glutaryl-CoA dehydrogenase (citosol), EC 1.3.99.7
   FAD + H+ + Glutaryl-CoA -> Crotonoyl-CoA + CO2 + FADH2  (cytosol)

Subsystem: Lysine metabolism